thioredoxin pathway in an organism or community that the file does not name
Subsystem of Cecum.out.p_ctg.gfa.seq.fa.len.linear.fa.bin.852 (ParkinsonLab/ChickenGIT_modeling), a genome-scale metabolic model of an organism or community that the file does not name. It holds 3 reactions and 2 genes.

1. NADPH:oxidized-thioredoxin oxidoreductase, EC 1.8.1.9, 1.6.4.5
   H+ + NADPH + trdox → NADP + trdrd  (cytosol)
   Genes: sequence_2_601287_600343 or sequence_9_84397_83453

2. L-cysteine,glutathione:NADP+ oxidoreductase (disulfide-forming), EC 1.8.1.9, 1.6.4.5
   NADPH + S-Glutathionyl-L-cysteine → NADP + L-Cysteine + GSH  (cytosol)
   Genes: sequence_2_601287_600343 or sequence_9_84397_83453

3. methaneselenol:NADP+ oxidoreductase, EC 1.8.1.9, 1.6.4.5
   2 H+ + 2 NADPH + Methylselenic acid → 2 H2O + 2 NADP + Methaneselenol  (cytosol)
   Genes: sequence_2_601287_600343 or sequence_9_84397_83453